Cardiolipin Biosynthesis CL(10:0/16:0/18:0/26:1(11Z)) (SMP0004436, PW005234)

Organism: Saccharomyces cerevisiae
Category: Metabolite Pathway / Metabolic

Summary
The biosynthesis of cardiolipin (CL) begins in the endoplasmic reticulum. Glycerone phosphate interacts with an NADPH resulting in the release of NADP and glycerol 3-phosphate. Glycerol 3-phosphate reacts with glycerol-3-phosphate O-acyltransferase resulting in the release of 1-acyl-sn-glycerol 3-phosphate (lysophosphatidic acid or LysoPA). The resulting compound reacts with an acyl-CoA via lysophosphatidate acyltransferase, resulting in the release of a phosphatidic acid (PA or 1,2-diacyl-sn-glycerol 3-phosphate). Phosphatidic acid is transported to the mitochondrial outer membrane. Once in, it gets transported into the mitochondrial inner membrane. The phosphatidic acid reacts with cytidine triphosphate through a phosphatidate cytidyltransferase resulting in the release of a CDP-diacylglycerol (CDP-DG). The resulting compound reacts with a glycerol 3-phosphate through a CDP-diacylglycerol-glycerol-3-phosphate 3-phosphatidyltransferase resulting in the release of cytidine monophosphate and phosphatidylglycerophosphate (PGP). PGP reacts with phosphatidylglycerophosphatase GEP4 resulting in the release of phosphatidylglycerol (PG). PG reacts with a CDP-DG through a cardiolipin synthase resulting in the release of CL and cytidine monophosphate. Cardiolipin remodelling begins with the removal of an acyl chain to form 1-monolysocardiolipin (1-MLCL) via the lipase Cld1p. This is followed by the enzyme Taz1p transferring an acyl chain from a phospholipid (e.g. phosphatidylcholine) to reform cardiolipin.

Proteins
Glycerol-3-phosphate O-acyltransferase 2 (GPT2, P36148); Glycerol-3-phosphate O-acyltransferase 1 (SCT1, P32784); acyl-CoA:lyso-phospholipid acyltransferase (ALE1, Q08548); Probable 1-acyl-sn-glycerol-3-phosphate acyltransferase (SLC1, P33333); Lipase 4 (TGL4, P36165); Lysophosphatidic acid:oleoyl-CoA acyltransferase 1 (LOA1, Q06508); Lipase 5 (TGL5, Q12043); CDP-diacylglycerol--glycerol-3-phosphate 3-phosphatidyltransferase (PGS1, P25578); Phosphatidate cytidylyltransferase, mitochondrial (TAM41, P53230); Phosphatidylglycerophosphatase GEP4, mitochondrial (GEP4, P38812); Protein UPS1, mitochondrial (UPS1, Q05776); Mitochondrial distribution and morphology protein 34 (MDM34, P53083); Phosphatidate cytidylyltransferase (CDS1, P38221); Mitochondrial distribution and morphology protein 35 (MDM35, O60200); Maintenance of mitochondrial morphology protein 1 (MMM1, P41800); Mitochondrial distribution and morphology protein 10 (MDM10, P18409); Mitochondrial distribution and morphology protein 12 (MDM12, Q92328); Cardiolipin synthase (CMP-forming) (CRD1, Q07560); lipase Cldp1 (CENPK1137D_3078, N1P9W4); transacylase Taz1p (CENPK1137D_1833, N1NWI7)

Metabolites
(2E)-Hexadecenoyl-CoA; 1-MLCL(0:0/10:0/16:0/18:0); 1-palmitoylglycerol 3-phosphate; 2-MLCL(10:0/16:0/18:0/0:0); CDP-DG(10:0/16:0); CDP-DG(18:0/26:1(11Z)); CL(10:0/16:0/18:0/26:1(11Z)); Coenzyme A; Cytidine monophosphate; Cytidine triphosphate; Glycerol 3-phosphate; Glycerone phosphate; Hydrogen Ion; NADP; NADPH; PA(10:0/16:0); PG(16:0/16:0); PGP(16:0/16:0); Palmityl-CoA; Phosphate; Pyrophosphate; Water

Reactions and transport
1. Hydrogen Ion + Glycerone phosphate + NADPH => NADP + Glycerol 3-phosphate
2. (2E)-Hexadecenoyl-CoA + Glycerol 3-phosphate => Coenzyme A + 1-palmitoylglycerol 3-phosphate; catalysed by Glycerol-3-phosphate O-acyltransferase (GPT2, SCT1)
3. Palmityl-CoA + 1-palmitoylglycerol 3-phosphate => Coenzyme A + PA(10:0/16:0); catalysed by oleoyl-CoA: lysophosphatidate acyltransferase (LOA1, ALE1, TGL4, SLC1, TGL5)
4. Transport: PA(10:0/16:0) [Mitochondrial Outer Membrane] => PA(10:0/16:0) [Inner Membrane]; transporter: Ups1/Mdm35p heterodimer (UPS1, MDM35)
5. Transport: PA(10:0/16:0) [Endoplasmic Reticulum] => PA(10:0/16:0) [Mitochondrial Outer Membrane]; transporter: ERMES COMPLEX (MMM1, MDM12, MDM10, MDM34)
6. PA(10:0/16:0) + Cytidine triphosphate + Hydrogen Ion => CDP-DG(10:0/16:0) + Pyrophosphate; catalysed by Phosphatidate cytidylyltransferase (CDS1, TAM41); EC 2.7.7.41
7. CDP-DG(10:0/16:0) + Glycerol 3-phosphate => Cytidine monophosphate + PGP(16:0/16:0) + Hydrogen Ion; catalysed by CDP-diacylglycerol--glycerol-3-phosphate 3-phosphatidyltransferase (PGS1); EC 2.7.8.5
8. Water + PGP(16:0/16:0) => PG(16:0/16:0) + Phosphate; catalysed by Phosphatidylglycerophosphatase GEP4, mitochondrial (GEP4); EC 3.1.3.27
9. PG(16:0/16:0) + CDP-DG(18:0/26:1(11Z)) => Cytidine monophosphate + Hydrogen Ion + CL(10:0/16:0/18:0/26:1(11Z)); catalysed by Cardiolipin synthase (CMP-forming) (CRD1); EC 2.7.8.41
10. CL(10:0/16:0/18:0/26:1(11Z)) => CL(10:0/16:0/18:0/26:1(11Z)) (the change is not specified)
11. CL(10:0/16:0/18:0/26:1(11Z)) => 1-MLCL(0:0/10:0/16:0/18:0); catalysed by lipase Cldp1 (CENPK1137D_3078)
12. 1-MLCL(0:0/10:0/16:0/18:0) => 2-MLCL(10:0/16:0/18:0/0:0)
13. 2-MLCL(10:0/16:0/18:0/0:0) => 2-MLCL(10:0/16:0/18:0/0:0) (the change is not specified)
14. 2-MLCL(10:0/16:0/18:0/0:0) => CL(10:0/16:0/18:0/26:1(11Z)); catalysed by transacylase Taz1p (CENPK1137D_1833)

References
PMID 8196651, PMID 7961476, PMID 15210723, PMID 7476212, PMID 8789261, PMID 9169874, PMID 11544256, PMID 8196765, PMID 24374639, PMID 7608137, PMID 1332308, PMID 8972579, PMID 8203164